Amino sugar and nucleotide sugar metabolism - Sphingomonas sp. J315
KEGG pathway spjn00520
Organism: Sphingomonas sp. J315 (Prokaryotes > Bacteria > Alphaproteobacteria > Sphingomonas)
Derived from the reference map by orthology, which does not show that the pathway is active here.
Only part of this genome's gene assignments is listed here.
Class: Metabolism > Glycan biosynthesis and metabolism

[Reactions]
UDP-glucose <=> UDP-alpha-D-galactose (R00291, EC 5.1.3.2). Catalysed by UDP-glucose 4-epimerase: galE (LRS08_03825).
